Channel-type facilitator in an organism or community that the file does not name
Subsystem of SRR9219873.asm1 (Gibbons-Lab/2021_microbiome_course_data), a genome-scale metabolic model of an organism or community that the file does not name. It holds 3 reactions and 9 genes.
The model file names no subsystems; reactions are grouped by the subsystem or pathway that their identifiers have in BiGG, VMH, KEGG or MetaCyc, so a group may be only a fragment of its pathway.

1. Potassium transport out via proton antiport
   H+ [extracellular space] + Potassium [cytosol] -> H+ [cytosol] + Potassium [extracellular space]
   Genes: k141_116_27

2. Nitrite transport, extracellular
   Nitrite [cytosol] <-> Nitrite [extracellular space]
   Genes: k141_101_119 or k141_24_166 or k141_37_61 or k141_74_37

3. Cation Diffusion Facilitator (Cdf) Tcdb:2.A.4.2.3
   Zinc [extracellular space] -> Zinc [cytosol]
   Genes: k141_24_12 or k141_46_81 or k141_73_45 or k141_86_33

Genes: k141_116_27, k141_101_119, k141_24_166, k141_37_61, k141_74_37, k141_24_12, k141_46_81, k141_73_45, k141_86_33